Lactobacillus rhamnosus strain RI-004 (Tjmoutinho/Lactobacillus): Taurine and hypotaurine metabolism
Organism: Lacticaseibacillus rhamnosus
3 reactions and 6 genes.
The model file names no subsystems; reactions are grouped by the subsystem or pathway that their identifiers have in BiGG, VMH, KEGG or MetaCyc, so a group may be only a fragment of its pathway.

- ATP + Acetate <-> ADP + Acetylphosphate in the cytosol. ATP:acetate phosphotransferase (EC 2.7.2.1, 2.7.2.15), encoded by 47715_._244_._peg_._1838 or 47715_._244_._peg_._998.
- Phosphate + Acetyl-CoA <-> CoA + Acetylphosphate in the cytosol. acetyl-CoA:phosphate acetyltransferase (EC 2.3.1.8), encoded by 47715_._244_._peg_._1988.
- L-Arginine + Taurine <-> Ornithine + Taurocyamine in the cytosol. L-arginine:taurine amidinotransferase (EC 2.1.4.1), encoded by 47715_._244_._peg_._1707 or 47715_._244_._peg_._826 or 47715_._244_._peg_._890.